AGORA 1.03 Actinomyces oris K20, a genome-scale metabolic model of Actinomyces oris K20: subsystems with one or two reactions

beta-Alanine metabolism
1. Aminobutyraldehyde Dehydrogenase (ABUTD), EC 1.2.1.-, 1.2.1.19, 1.2.1.3
   4-Aminobutanal + Water + Nicotinamide adenine dinucleotide => 4-Aminobutanoate + 2 proton + Nicotinamide adenine dinucleotide - reduced  (cytosol)
   Genes: g.27961.CDS.1045
2. Aspartate 1-Decarboxylase (ASP1DC), EC 4.1.1.11, 4.1.1.15
   L-aspartate(1-) + proton => beta-alanine + carbon dioxide  (cytosol)
   Genes: g.27961.CDS.1424

Fatty acid oxidation
1. Acetyl Coenzyme A Acp Transacylase (ACOATA), EC 2.3.1.-, 2.3.1.179, 2.3.1.180
   acyl carrier protein + Acetyl-CoA <=> Acetyl-ACP + Coenzyme A  (cytosol)
   Genes: unknown gene and g.27961.CDS.2005
2. Malonyl Coenzyme A-Acp Transacylase (MCOATA), EC 2.3.1.-, 2.3.1.0, 2.3.1.39
   acyl carrier protein + Malonyl-CoA <=> Coenzyme A + Malonyl-[acyl-carrier protein]  (cytosol)

Glutathione metabolism
1. Alanyl Aminopeptidase (Cys-Gly) (AMPTASECG), EC 3.4.11.1, 3.4.11.2, 3.4.11.23
   L-cysteinylglycine + Water => L-cysteine + Glycine  (cytosol)
   Genes: (g.27961.CDS.2066 or g.27961.CDS.1682) or g.27961.CDS.817 or g.27961.CDS.188

Biotin metabolism
1. biotin-carboxyl-carrier-protein:carbon-dioxide ligase (ADP-forming) (BTNCLi)
   Holocarboxylase (biotin covalent bound to Lys residue of apoC) + ATP + Bicarbonate => ADP + Carboxybiotin-carboxyl-carrier protein + proton + hydrogenphosphate  (cytosol)
   Genes: g.27961.CDS.1068 and unknown genes and g.27961.CDS.1068

Benzoate degradation
1. 4-carboxymuconolactone decarboxylase (CMLDC), EC 4.1.1.44
   2-Carboxy-2,5-dihydro-5-oxofuran-2-acetate + proton => 5-Oxo-4,5-dihydrofuran-2-acetate + carbon dioxide  (cytosol)
   Genes: g.27961.CDS.631 or g.27961.CDS.1079

Nucleotide sugar metabolism
1. Glucose-1-Phosphate Thymidylyltransferase (G1PTT), EC 2.7.7.24
   dTTP + D-Glucose 1-phosphate + proton => dTDP-glucose(2-) + Diphosphate  (cytosol)
   Genes: g.27961.CDS.1428
2. DTDPglucose 4, 6-Dehydratase (TDPGDH), EC 4.2.1.46
   dTDP-glucose(2-) => dTDP-4-dehydro-6-deoxy-alpha-D-glucose(2-) + Water  (cytosol)
   Genes: g.27961.CDS.1757

Ascorbate and aldarate metabolism
1. galactarate dehydratase (GALCTD), EC 4.2.1.42
   D-Galactarate => 5-Dehydro-4-deoxy-D-glucarate + Water  (cytosol)
   Genes: g.27961.CDS.1757

Glyoxylate and dicarboxylate metabolism
1. Glycoaldehyde:CO2 ligase (GCALDL)
   carbon dioxide + glycolaldehyde => proton + 3-hydroxypyruvate  (cytosol)
   Genes: g.27961.CDS.1079 or g.27961.CDS.631
2. lacaldehyde reductase (S-propane-1,2-diol forming) (LCARS), EC 1.1.1.77
   proton + (S)-lactaldehyde + Nicotinamide adenine dinucleotide - reduced <=> (S)-propane-1,2-diol + Nicotinamide adenine dinucleotide  (cytosol)
   Genes: g.27961.CDS.562 or g.27961.CDS.562

tRNA Charging
1. Glutamyl-tRNA synthetase (GLUTRS), EC 6.1.1, 6.1.1.17, 6.1.1.24
   ATP + L-glutamate(1-) + tRNA (Glu) => AMP + L-Glutamyl-tRNA(Glu) + Diphosphate  (cytosol)
   Genes: g.27961.CDS.1246

Tetrahydrobiopterin metabolism
1. GTP Cyclohydrolase I (GTPCI), EC 3.5.4.16
   GTP + Water => 7,8-dihydroneopterin 3-triphosphate(4-) + Formate + proton  (cytosol)
   Genes: g.27961.CDS.1136 or g.27961.CDS.1840

Miscellaneous
1. Carboxylic Acid Dissociation (H2CO3D)
   carbon dioxide + Water <=> proton + Bicarbonate  (cytosol)
   Genes: g.27961.CDS.898
2. Inorganic Triphosphatase (PPA2), EC 3.6.1.25
   Water + triphosphate(5-) => proton + hydrogenphosphate + Diphosphate  (cytosol)

O-Glycan degradation
1. Sialidase, Cytosol (Neu2) (NEU23)
   GT1b + Water => N-acetylneuraminate + GD1b  (cytosol)
   Genes: g.27961.CDS.1454

Nitrogen metabolism
1. Nitrate reductase (Ubiquinol-8) (NO3R1)
   2 proton [cytosol] + Nitrate [cytosol] + Ubiquinol-8 [cytosol] => Water [cytosol] + 2 proton [extracellular space] + Nitrite [cytosol] + Ubiquinone-8 [cytosol]
   Genes: g.27961.CDS.1720 and g.27961.CDS.1573 and g.27961.CDS.1377 and g.27961.CDS.1099
2. Nitrate reductase (Menaquinol-8) (NO3R2)
   2 proton [cytosol] + Menaquinol 8 [cytosol] + Nitrate [cytosol] => Water [cytosol] + 2 proton [extracellular space] + Menaquinone 8 [cytosol] + Nitrite [cytosol]
   Genes: g.27961.CDS.1099 and g.27961.CDS.1377 and g.27961.CDS.1573 and g.27961.CDS.1720

Oxidative phosphorylation
1. Inorganic Diphosphatase (PPA), EC 3.6.1.1
   Water + Diphosphate => proton + 2 hydrogenphosphate  (cytosol)
   Genes: g.27961.CDS.1269

Vitamin A metabolism
1. Retinol Dehydrogenase (All-Trans) (RDH1), EC 1.1.1.1, 1.1.1.105
   Nicotinamide adenine dinucleotide + All-trans-Retinol <=> proton + Nicotinamide adenine dinucleotide - reduced + All-trans-Retinal  (cytosol)
   Genes: g.27961.CDS.1963

ROS detoxification
1. Superoxide Dismutase (SPODM), EC 1.15.1.1
   2 proton + 2 superoxide => Hydrogen peroxide + O2  (cytosol)
   Genes: g.27961.CDS.1665
2. hydrogen peroxide reductase (thioredoxin) (THIORDXi), EC 1.11.1.15, 1.11.1.16
   Hydrogen peroxide + Reduced thioredoxin => 2 Water + Oxidized thioredoxin  (cytosol)
   Genes: g.27961.CDS.627

Butanoate metabolism
1. succinate-semialdehyde dehydrogenase (NADP), reversible (SSALyr)
   Water + Nicotinamide adenine dinucleotide phosphate + Succinic semialdehyde <=> 2 proton + Nicotinamide adenine dinucleotide phosphate - reduced + Succinate  (cytosol)
   Genes: g.27961.CDS.1969

CoA catabolism
1. ATP:Pantothenate 4-Phosphotransferase (r0679), EC 2.7.1.33
   N-[(R)-pantothenoyl]-L-cysteinate + ATP <=> N-((R)-4-Phosphopantothenoyl)-L-cysteine + ADP + proton  (cytosol)
   Genes: g.27961.CDS.228 or g.27961.CDS.1710

Bile acid synthesis
1. Alcohol Dehydrogenase Bile Acid Biosynthesis (r0739)
   Nicotinamide adenine dinucleotide + 5beta-cholestane-3alpha,7alpha,26-triol <=> proton + Nicotinamide adenine dinucleotide - reduced + 3alpha,7alpha-dihydroxy-5beta-cholestan-26-al  (cytosol)
   Genes: g.27961.CDS.1963